R_gnavus (DriesClose/Validation-PaRMMoSaHN): L-cysteine biosynthesis III (from L-homocysteine)
Organism: an organism or community that the file does not name
10 reactions and 3 genes.

1. L-Serine hydro-lyase (adding homocysteine), EC 4.2.1.22, 4.2.1.21
   L-Serine + Homocysteine <-> H2O + Cystathionine  (cytosol)
   Genes: BPNJPA_09560
   KEGG R01289; MetaNetX MNXR106903

2. L-cystathionine cysteine-lyase (deaminating; 2-oxobutanoate-forming), EC 4.4.1.1, 4.2.1.15
   H2O + Cystathionine -> NH3 + 2-Oxobutyrate + L-Cysteine  (cytosol)
   Genes: BPNJPA_09045 or BPNJPA_14750

3. L-Cysteine hydrogen-sulfide-lyase (deaminating; pyruvate-forming), EC 4.4.1.1, 4.2.1.15
   H2O + L-Cysteine -> H+ + Pyruvate + NH3 + H2S  (cytosol)
   Genes: BPNJPA_09045 or BPNJPA_14750
   KEGG R00782; MetaNetX MNXR96994

4. L-Cystine L-Cysteine-lyase (deaminating), EC 4.4.1.1, 4.2.1.15
   H2O + L-Cystine <-> Pyruvate + NH3 + Thiocysteine  (cytosol)
   Genes: BPNJPA_09045 or BPNJPA_14750
   KEGG R02408; MetaNetX MNXR96943

5. L-serine hydro-lyase (adding hydrogen sulfide, L-cysteine-forming), EC 4.2.1.22, 4.2.1.21
   H+ + L-Serine + H2S <-> H2O + L-Cysteine  (cytosol)
   Genes: BPNJPA_09560
   KEGG R00891; MetaNetX MNXR96986

6. Selenomethionine methanethiol-lyase (deaminating), EC 4.4.1.11
   H2O + Selenomethionine <-> NH3 + 2-Oxobutyrate + Methaneselenol  (cytosol)
   Genes: BPNJPA_09045 or BPNJPA_14750
   KEGG R04770; MetaNetX MNXR109104

7. Selenocystathionine Lysteine-lyase (deaminating), EC 4.4.1.1, 4.2.1.15
   H2O + Selenocystathionine <-> NH3 + 2-Oxobutyrate + Selenocysteine  (cytosol)
   Genes: BPNJPA_09045 or BPNJPA_14750
   KEGG R04930; MetaNetX MNXR104315

8. L-Serine hydro-lyase (adding homocysteine), EC 4.2.1.22, 4.2.1.21
   L-Serine + Selenohomocysteine <-> H2O + Selenocystathionine  (cytosol)
   Genes: BPNJPA_09560
   KEGG R04942; MetaNetX MNXR104317

9. 2-Aminobut-2-enoate aminohydrolase (spontaneous), EC 4.4.1.2
   H2O + 2-Aminobut-2-enoate -> NH3 + 2-Oxobutyrate  (cytosol)
   Genes: BPNJPA_09045 or BPNJPA_14750
   KEGG R08637; MetaNetX MNXR112157

10. L-serine hydro-lyase (adding homocysteine; L-cystathionine-forming), EC 4.2.1.22, 4.2.1.21
   L-Serine + Homocysteine <-> H2O + (2R)-2-azaniumyl-4-{[(2R)-2-azaniumyl-2-carboxylatoethyl]sulfanyl}butanoate  (cytosol)
   Genes: BPNJPA_09560

Genes: BPNJPA_09045, BPNJPA_14750, BPNJPA_09560